Cofactor and Prosthetic Group Biosynthesis in an organism or community that the file does not name
Subsystem of SRR9222461.asm1 (Gibbons-Lab/2021_microbiome_course_data), a genome-scale metabolic model of an organism or community that the file does not name. It holds 98 reactions and 68 genes.
The model file names no subsystems; reactions are grouped by the subsystem or pathway that their identifiers have in BiGG, VMH, KEGG or MetaCyc, so a group may be only a fragment of its pathway.

reaction | equation | compartment | EC | gene rule | PMID
Adenosyl cobinamide kinase | Adenosyl cobinamide + ATP → Adenosyl cobinamide phosphate + ADP + H+ | cytosol | 2.7.1.156 | k141_77_66 or k141_77_68 | -
4-amino-2-methyl-5-phosphomethylpyrimidine synthetase | 5-amino-1-(5-phospho-D-ribosyl)imidazole + H2O + NAD+ → 4-Amino-2-methyl-5-phosphomethylpyrimidine + 2 Formate + 3 H+ + NADH | cytosol | - | k141_80_97 | -
Phosphomethylpyrimidine kinase | 4-Amino-2-methyl-5-phosphomethylpyrimidine + ATP → 2-Methyl-4-amino-5-hydroxymethylpyrimidine diphosphate + ADP | cytosol | 2.7.4.7 | k141_148_102 or k141_80_39 | -
2-Methyl-4-amino-5-hydroxymethylpyrimidine diphosphatase | 2-Methyl-4-amino-5-hydroxymethylpyrimidine diphosphate + H2O → 4-Amino-2-methyl-5-phosphomethylpyrimidine + H+ + Phosphate | cytosol | - | k141_106_71 | -
Thiamine-phosphate diphosphorylase | 2-Methyl-4-amino-5-hydroxymethylpyrimidine diphosphate + 4-Methyl-5-(2-phosphoethyl)-thiazole + H+ → Diphosphate + Thiamin monophosphate | cytosol | 2.5.1.3 | k141_148_102 or k141_80_95 or k141_80_96 | -
Thiamine-phosphate kinase | ATP + Thiamin monophosphate → ADP + Thiamine diphosphate | cytosol | 2.7.4.16 | k141_32_31 or k141_77_151 | -
Thiamin pyrophosphatase | H2O + Thiamine diphosphate → H+ + Phosphate + Thiamin monophosphate | cytosol | 3.6.1.-, 3.6.1.15 | k141_32_47 | -
L-aspartate oxidase | L-Aspartate + Ubiquinone-8 → H+ + Iminoaspartate + Ubiquinol-8 | cytosol | - | k141_146_10 | -
Quinolinate synthase | Dihydroxyacetone phosphate + Iminoaspartate → 2 H2O + Phosphate + Quinolinate | cytosol | 2.5.1.72 | - | -
Nicotinate-nucleotide diphosphorylase (carboxylating) | 2 H+ + 5-Phospho-alpha-D-ribose 1-diphosphate + Quinolinate → CO2 + Nicotinate D-ribonucleotide + Diphosphate | cytosol | 2.4.2.19 | - | -
L-aspartate oxidase | L-Aspartate + Fumarate → H+ + Iminoaspartate + Succinate | cytosol | 1.5.99 | k141_146_10 | -
L-aspartate oxidase | L-Aspartate + O2 → Hydrogen peroxide + H+ + Iminoaspartate | cytosol | 1.4.3.16 | k141_146_10 | -
3,4-Dihydroxy-2-butanone-4-phosphate synthase | D-Ribulose 5-phosphate → 3,4-dihydroxy-2-butanone 4-phosphate + Formate | cytosol | 4.1.99.12 | k141_82_9 | -
Riboflavin synthase | 4-(1-D-Ribitylamino)-5-aminouracil + 3,4-dihydroxy-2-butanone 4-phosphate → 6,7-Dimethyl-8-(1-D-ribityl)lumazine + 2 H2O + Phosphate | cytosol | 2.5.1.78, 2.5.1.9 | k141_82_10 or k141_82_8 or (k141_82_10 and k141_82_8) | -
Riboflavin synthase | 2 6,7-Dimethyl-8-(1-D-ribityl)lumazine → 4-(1-D-Ribitylamino)-5-aminouracil + Riboflavin C17H20N4O6 | cytosol | 2.5.1.9 | k141_82_10 or k141_82_8 or (k141_82_10 and k141_82_8) | -
Riboflavin kinase | ATP + Riboflavin C17H20N4O6 → ADP + FMN C17H19N4O9P + H+ | cytosol | 2.7.1.26 | k141_31_32 | -
FMN adenylyltransferase | ATP + FMN C17H19N4O9P + H+ → FAD + Diphosphate | cytosol | 2.7.7.2 | k141_31_32 | -
FMN reductase | FMN C17H19N4O9P + H+ + NADPH → Reduced FMN + NADP+ | cytosol | 1.5.1.-, 1.5.1.38, 1.5.1.39 | k141_148_13 or k141_148_8 | -
Erythrose 4-phosphate dehydrogenase | D-Erythrose 4-phosphate + H2O + NAD+ ⇌ 4-Phospho-D-erythronate + 2 H+ + NADH | cytosol | 1.2.1.72 | k141_31_62 | -
Erythronate 4-phosphate (4per) dehydrogenase | 4-Phospho-D-erythronate + NAD+ ⇌ H+ + NADH + 2-Oxo-3-hydroxy-4-phosphobutanoate | cytosol | 1.1.1.290 | k141_31_106 or k141_35_8 | -
O-Phospho-4-hydroxy-L-threonine:2-oxoglutarate aminotransferase | L-Glutamate + 2-Oxo-3-hydroxy-4-phosphobutanoate ⇌ 2-Oxoglutarate + O-Phospho-4-hydroxy-L-threonine | cytosol | 2.6.1.52 | k141_35_7 | -
4-Hydroxy-L-threonine synthase | H2O + O-Phospho-4-hydroxy-L-threonine → 4-Hydroxy-L-threonine + Phosphate | cytosol | 4.2.3.1 | k141_121_44 | -
4-Hydroxy-L-threonine kinase | 4-Hydroxy-L-threonine + ATP → ADP + H+ + O-Phospho-4-hydroxy-L-threonine | cytosol | 2.7.1 | - | -
Pyridoxine 5'-phosphate synthase | 1-deoxy-D-xylulose 5-phosphate + NAD+ + O-Phospho-4-hydroxy-L-threonine → CO2 + 2 H2O + H+ + NADH + Pyridoxine 5'-phosphate + Phosphate | cytosol | - | k141_115_1 | -
Pyridoxine 5'-phosphate oxidase (anaerboic | NAD+ + Pyridoxine 5'-phosphate → H+ + NADH + Pyridoxal 5'-phosphate | cytosol | - | - | -
D-alanine transaminase | D-Alanine + Pyridoxal 5'-phosphate → Pyridoxamine 5'-phosphate + Pyruvate | cytosol | - | k141_148_74 | -
Hypothetical enyme | H2O + Pyridoxamine 5'-phosphate → Phosphate + Pyridoxamine | cytosol | 3.1.3.74 | - | -
Pyridoxamine kinase | ATP + Pyridoxamine → ADP + H+ + Pyridoxamine 5'-phosphate | cytosol | 2.7.1.35 | k141_80_39 | -
1-deoxy-D-xylulose 5-phosphate synthase | Glyceraldehyde 3-phosphate + H+ + Pyruvate → CO2 + 1-deoxy-D-xylulose 5-phosphate | cytosol | 2.2.1.7 | k141_121_124 | -
1-deoxy-D-xylulose reductoisomerase | 1-deoxy-D-xylulose 5-phosphate + H+ + NADPH → 2-C-methyl-D-erythritol 4-phosphate + NADP+ | cytosol | 1.1.1.267 | k141_22_34 | -
2-C-methyl-D-erythritol 4-phosphate cytidylyltransferase | 2-C-methyl-D-erythritol 4-phosphate + CTP + H+ → 4-(cytidine 5'-diphospho)-2-C-methyl-D-erythritol + Diphosphate | cytosol | 2.7.7.60 | k141_148_35 or k141_77_13 | -
4-(cytidine 5'-diphospho)-2-C-methyl-D-erythritol kinase | 4-(cytidine 5'-diphospho)-2-C-methyl-D-erythritol + ATP → 2-phospho-4-(cytidine 5'-diphospho)-2-C-methyl-D-erythritol + ADP + H+ | cytosol | 2.7.1.148 | k141_32_66 | -
2-C-methyl-D-erythritol 2,4-cyclodiphosphate synthase | 2-phospho-4-(cytidine 5'-diphospho)-2-C-methyl-D-erythritol → 2-C-methyl-D-erythritol 2,4-cyclodiphosphate + CMP | cytosol | 4.6.1.12 | k141_148_35 | -
2C-methyl-D-erythritol 2,4 cyclodiphosphate dehydratase | 2-C-methyl-D-erythritol 2,4-cyclodiphosphate + NADH → 1-hydroxy-2-methyl-2-(E)-butenyl 4-diphosphate + H2O + NAD+ | cytosol | - | k141_22_32 | -
1-hydroxy-2-methyl-2-(E)-butenyl 4-diphosphate reductase (dmpp) | 1-hydroxy-2-methyl-2-(E)-butenyl 4-diphosphate + H+ + NADH → Dimethylallyl diphosphate + H2O + NAD+ | cytosol | 1.17.1.2 | k141_49_17 | -
Dimethylallyltranstransferase | Dimethylallyl diphosphate + Isopentenyl diphosphate → Geranyl diphosphate + Diphosphate | cytosol | 2.5.1.1 | k141_121_126 | -
Geranyltranstransferase | Geranyl diphosphate + Isopentenyl diphosphate → Farnesyl diphosphate + Diphosphate | cytosol | 2.5.1.10 | k141_121_126 or k141_22_36 | -
Undecaprenyl diphosphate synthase | Farnesyl diphosphate + 8 Isopentenyl diphosphate + H+ → 8 Diphosphate + Undecaprenyl diphosphate | cytosol | 2.5.1.31 | k141_22_36 | -
1-hydroxy-2-methyl-2-(E)-butenyl 4-diphosphate reductase (ipdp) | 1-hydroxy-2-methyl-2-(E)-butenyl 4-diphosphate + H+ + NADH → H2O + Isopentenyl diphosphate + NAD+ | cytosol | 1.17.1.2 | k141_49_17 | -
Thiazole phosphate synthesis | ATP + L-Cysteine + 1-deoxy-D-xylulose 5-phosphate + L-Tyrosine → 4-Hydroxy-benzyl alcohol + 4-Methyl-5-(2-phosphoethyl)-thiazole + L-Alanine + AMP + CO2 + H2O + H+ + Diphosphate | cytosol | - | k141_32_31 or k141_91_62 or (k141_32_31 and k141_91_62) | -
Alanine transaminase | L-Alanine + Pyridoxal 5'-phosphate → Pyridoxamine 5'-phosphate + Pyruvate | cytosol | - | k141_148_74 | -
Pyridoxal 5-phosphate phosphatase | H2O + Pyridoxal 5'-phosphate → Phosphate + Pyridoxal | cytosol | 3.1.3.74 | k141_106_71 | -
Pyridoxal 5-phosphate synthase | Glyceraldehyde 3-phosphate + L-Glutamine + D-Ribulose 5-phosphate ⇌ L-Glutamate + 3 H2O + H+ + Phosphate + Pyridoxal 5'-phosphate | cytosol | 4.3.3.6 | - | -
Dihydrofolate synthase | ATP + Dihydropteroate + L-Glutamate → ADP + 7,8-Dihydrofolate + H+ + Phosphate | cytosol | 6.3.2.12, 6.3.2.17 | k141_91_5 | -
Dihydrofolate reductase | 7,8-Dihydrofolate + H+ + NADPH ⇌ NADP+ + 5,6,7,8-Tetrahydrofolate | cytosol | 1.5.1.3 | k141_90_13 | -
Glutamyl-tRNA synthetase | ATP + L-Glutamate + TRNA (Glu) → AMP + L-Glutamyl-tRNA(Glu) + Diphosphate | cytosol | 6.1.1.17, 6.1.1.24 | k141_130_129 or k141_133_55 | -
Glutamyl-tRNA reductase | L-Glutamyl-tRNA(Glu) + H+ + NADPH → L-Glutamate 1-semialdehyde + NADP+ + TRNA (Glu) | cytosol | 1.2.1.70 | - | -
Glutamate-1-semialdehyde aminotransferase | L-Glutamate 1-semialdehyde ⇌ 5-Amino-4-oxopentanoate | cytosol | 5.4.3.8 | - | -
Porphobilinogen synthase | 2 5-Amino-4-oxopentanoate → 2 H2O + H+ + Porphobilinogen | cytosol | 4.2.1.24 | - | -
Hydroxymethylbilane synthase | H2O + 4 Porphobilinogen → Hydroxymethylbilane + 4 Ammonium | cytosol | 2.5.1.61, 4.3.1.8 | - | -
Uroporphyrinogen-III synthase | Hydroxymethylbilane → H2O + Uroporphyrinogen III | cytosol | 4.2.1.75 | - | -
Uroporphyrinogen decarboxylase (uroporphyrinogen III) | 4 H+ + Uroporphyrinogen III → 4 CO2 + Coproporphyrinogen III | cytosol | 4.1.1.37 | - | -
Coproporphyrinogen oxidase (O2 required) | Coproporphyrinogen III + 2 H+ + O2 → 2 CO2 + 2 H2O + Protoporphyrinogen IX | cytosol | 1.3.3.3 | k141_148_44 or k141_16_26 | -
Protoporphyrinogen oxidase (aerobic) | 1.5 O2 + Protoporphyrinogen IX → 3 H2O + Protoporphyrin | cytosol | 1.3.3.4 | k141_130_66 | -
Ferrochelatase | Fe2+ + Protoporphyrin → 2 H+ + Protoheme | cytosol | 4.99.1.1 | - | -
Oxygen Independent coproporphyrinogen-III oxidase | 2 S-Adenosyl-L-methionine + Coproporphyrinogen III → 2 CO2 + 2 5'-Deoxyadenosine + 2 L-Methionine + Protoporphyrinogen IX | cytosol | 1.3.98.3, 1.3.99.22 | k141_148_44 or k141_16_26 | -
5'-deoxyadenosine nuclosidase | 5'-Deoxyadenosine + H2O → 5'-deoxyribose + Adenine | cytosol | - | k141_115_28 | -
Pyridoxine 5-phosphate phosphatase | H2O + Pyridoxine 5'-phosphate → Phosphate + Pyridoxine | cytosol | 3.1.3.74 | k141_106_71 | -
Pyridoxine kinase | ATP + Pyridoxine → ADP + H+ + Pyridoxine 5'-phosphate | cytosol | 2.7.1.35 | k141_80_39 | -
GDP diphosphokinase | ATP + GDP → AMP + H+ + Guanosine 3',5'-bis(diphosphate) | cytosol | 2.7.6.5 | k141_148_41 | -
Guanosine-3',5'-bis(diphosphate) 3'-diphosphatase | H2O + Guanosine 3',5'-bis(diphosphate) → GDP + Diphosphate | cytosol | 3.1.7.2 | k141_148_41 or k141_148_47 | -
Glutathione oxidoreductase | Oxidized glutathione + H+ + NADPH ⇌ 2 Reduced glutathione + NADP+ | cytosol | 1.8.1.7 | k141_129_14 | -
Glutathione hydralase (periplasmic) | Reduced glutathione + H2O → Cys Gly + L-Glutamate | periplasm | 3.4.19.13 | - | -
GTP cyclohydrolase I | GTP + H2O → 2-Amino-4-hydroxy-6-(erythro-1,2,3-trihydroxypropyl)dihydropteridine triphosphate + Formate + H+ | cytosol | 3.5.4.16 | - | -
Dihydroneopterin triphosphate pyrophosphatase | 2-Amino-4-hydroxy-6-(erythro-1,2,3-trihydroxypropyl)dihydropteridine triphosphate + H2O → Dihydroneopterin monophosphate + H+ + Diphosphate | cytosol | 3.6.1.67 | k141_130_41 or k141_54_8 or k141_77_131 | -
Dihydroneopterin monophosphate dephosphorylase | Dihydroneopterin monophosphate + H2O → Dihydroneopterin + Phosphate | cytosol | 3.6.1.- | k141_54_8 or k141_77_131 | -
GTP cyclohydrolase II (25drapp) | GTP + 3 H2O → 2,5-Diamino-6-(ribosylamino)-4-(3H)-pyrimidinone 5'-phosphate + Formate + 2 H+ + Diphosphate | cytosol | 3.5.4.25 | k141_82_9 | -
Diaminohydroxyphosphoribosylaminopryrimidine deaminase (25drapp) | 2,5-Diamino-6-(ribosylamino)-4-(3H)-pyrimidinone 5'-phosphate + H2O + H+ → 5-Amino-6-(5'-phosphoribosylamino)uracil + Ammonium | cytosol | 3.5.4.26 | k141_82_11 | -
5-amino-6-(5-phosphoribosylamino)uracil reductase | 5-Amino-6-(5'-phosphoribosylamino)uracil + H+ + NADPH → 5-Amino-6-(5'-phosphoribitylamino)uracil + NADP+ | cytosol | 1.1.1.193 | k141_82_11 | -
Pyrimidine phosphatase | 5-Amino-6-(5'-phosphoribitylamino)uracil + H2O → 4-(1-D-Ribitylamino)-5-aminouracil + Phosphate | cytosol | 3.1.3.-, 3.1.3.104 | k141_82_10 and k141_82_8 | -
GTP diphosphokinase | ATP + GTP → AMP + Guanosine 3'-diphosphate 5'-triphosphate + H+ | cytosol | 2.7.6.5 | k141_148_41 | -
Guanosine 3'-diphosphate 5'-triphosphate 3'-diphosphatase | Guanosine 3'-diphosphate 5'-triphosphate + H2O → GTP + Diphosphate | cytosol | 3.1.7.2 | k141_148_41 or k141_148_47 | -
Hydroxyethylthiazole kinase | 4-Methyl-5-(2-hydroxyethyl)-thiazole + ATP → 4-Methyl-5-(2-phosphoethyl)-thiazole + ADP + H+ | cytosol | 2.7.1.50 | k141_80_95 | -
Hydroxymethylpyrimidine kinase (ATP) | 4-Amino-5-hydroxymethyl-2-methylpyrimidine + ATP → 4-Amino-2-methyl-5-phosphomethylpyrimidine + ADP + H+ | cytosol | 2.7.1.49 | k141_148_102 | -
Isochorismate synthase | Chorismate ⇌ Isochorismate | cytosol | 5.4.4.2 | - | -
Isochorismatase | H2O + Isochorismate → 2,3-Dihydro-2,3-dihydroxybenzoate + Pyruvate | cytosol | 3.3.2.1 | k141_154_5 | -
2,3-dihydro-2,3-dihydroxybenzoate dehydrogenase | 2,3-Dihydro-2,3-dihydroxybenzoate + NAD+ ⇌ 2,3-Dihydroxybenzoate + H+ + NADH | cytosol | 1.3.1.28 | k141_106_41 or k141_106_75 | -
L threonine kinase | ATP + L-Threonine → ADP + H+ + L-Threonine O-3-phosphate | cytosol | 2.7.1.177 | k141_121_144 | -
L threonine phosphate decarboxylase | H+ + L-Threonine O-3-phosphate → D-1-Aminopropan-2-ol O-phosphate + CO2 | cytosol | 4.1.1.81 | k141_77_63 | -
NAD diphosphatase | H2O + NAD+ → AMP + 2 H+ + NMN | cytosol | 3.6.1.22, 3.6.1.9 | k141_121_140 | -
Nicotinamide-nucleotide adenylyltransferase | ATP + H+ + NMN → NAD+ + Diphosphate | cytosol | 2.7.7.1, 2.7.7.18 | k141_32_45 | -
Nicotinamide-nucleotide amidase | H2O + NMN → Ammonium + Nicotinate D-ribonucleotide | cytosol | 3.5.1.42 | k141_32_30 | -
NAD kinase | ATP + NAD+ → ADP + H+ + NADP+ | cytosol | 2.7.1.23 | k141_121_122 | -
NAD synthase (nh3) | ATP + Deamino-NAD+ + Ammonium → AMP + H+ + NAD+ + Diphosphate | cytosol | 6.3.1.5, 6.3.5.1 | k141_44_31 | -
Nicotinic acid mononucleotide pyrophosphorylase | ATP + H2O + Nicotinate + 5-Phospho-alpha-D-ribose 1-diphosphate → ADP + Nicotinate D-ribonucleotide + Phosphate + Diphosphate | cytosol | 6.3.4.21 | k141_148_106 | -
O-succinylbenzoate-CoA synthase | 2-Succinyl-6-hydroxy-2,4-cyclohexadiene-1-carboxylate → H2O + O-Succinylbenzoate | cytosol | 4.2.1.113 | - | -
O-succinylbenzoate-CoA ligase | ATP + CoA + O-Succinylbenzoate → AMP + Diphosphate + O-Succinylbenzoyl-CoA | cytosol | 6.2.1.26 | k141_91_49 | -
Naphthoate synthase | O-Succinylbenzoyl-CoA → CoA + 1,4-Dihydroxy-2-naphthoate | cytosol | 4.1.3.36 | k141_77_112 | -
1,4-dihydroxy-2-naphthoate octaprenyltransferase | 1,4-Dihydroxy-2-naphthoate + H+ + All-trans-Octaprenyl diphosphate → 2-Demethylmenaquinol 8 + CO2 + Diphosphate | cytosol | 2.5.1.74 | - | -
Thiamine kinase | ATP + Thiamin → ADP + H+ + Thiamin monophosphate | cytosol | 2.7.1.89 | k141_77_151 | -
4-aminobenzoate synthase | 4-amino-4-deoxychorismate → 4-Aminobenzoate + H+ + Pyruvate | cytosol | 4.1.3.38 | - | -
3-methyl-2-oxobutanoate hydroxymethyltransferase | 3-Methyl-2-oxobutanoate + H2O + 5,10-Methylenetetrahydrofolate → 2-Dehydropantoate + 5,6,7,8-Tetrahydrofolate | cytosol | 2.1.2.11 | - | -
2-dehydropantoate 2-reductase | 2-Dehydropantoate + H+ + NADPH → NADP+ + (R)-Pantoate | cytosol | 1.1.1.169 | k141_133_84 | -
Pantothenate synthase | Beta-Alanine + ATP + (R)-Pantoate → AMP + H+ + (R)-Pantothenate + Diphosphate | cytosol | 6.3.2.1 | k141_49_15 | -
Pantothenate kinase | ATP + (R)-Pantothenate → D-4'-Phosphopantothenate + ADP + H+ | cytosol | 2.7.1.33 | k141_84_1 | -
Phosphopantothenate-cysteine ligase | D-4'-Phosphopantothenate + CTP + L-Cysteine → N-((R)-4-Phosphopantothenoyl)-L-cysteine + CMP + H+ + Diphosphate | cytosol | 6.3.2.5 | k141_15_48 | -
Phosphopantothenoylcysteine decarboxylase | N-((R)-4-Phosphopantothenoyl)-L-cysteine + H+ → CO2 + Pantetheine 4'-phosphate | cytosol | 4.1.1.36 | k141_15_48 | -
Pantetheine-phosphate adenylyltransferase | ATP + H+ + Pantetheine 4'-phosphate → Dephospho-CoA + Diphosphate | cytosol | 2.7.7.3 | k141_77_110 | -

Genes: k141_106_71, k141_121_44, k141_115_28, k141_77_66, k141_77_68, k141_148_74, k141_80_97, k141_82_11, k141_146_10, k141_32_66, k141_148_44, k141_16_26, k141_82_9, k141_106_41, k141_106_75, k141_90_13, k141_91_5, k141_121_126, k141_49_17, k141_54_8, k141_77_131, k141_130_41, k141_133_84, k141_22_34, k141_121_124, k141_31_62, k141_31_32, k141_148_13, k141_148_8, k141_148_41, k141_148_47, k141_130_129, k141_133_55, k141_22_36, k141_129_14, k141_80_95, k141_148_102, k141_154_5, k141_121_144, k141_22_32, k141_148_35, k141_77_13, k141_121_140, k141_121_122, k141_44_31, k141_148_106, k141_32_45, k141_32_30, k141_77_112, k141_35_7, k141_49_15, k141_115_1, k141_31_106, k141_35_8, k141_82_10, k141_82_8, k141_80_39, k141_84_1, k141_15_48, k141_130_66, k141_77_110, k141_91_49, k141_32_47, k141_77_63, k141_32_31, k141_91_62, k141_77_151, k141_80_96